Path2Models BMID000000141792: Tetracycline biosynthesis
Organism: Rhodococcus equi (strain 103S)
1 reaction and 3 genes.
The model assigns no subsystems; reactions are grouped by the KEGG pathway of their KEGG reaction, so a group may be only a fragment of its pathway. Arrows are two-way because the pipeline did not curate directions.

- H(+) + malonyl-CoA(5-) + ADP + phosphate <=> acetyl-CoA(4-) + ATP + bicarbonate in the intracellular. Acetyl-CoA:carbon-dioxide ligase (ADP-forming) (EC 6.4.1.2), encoded by REQ_10170 or REQ_33920 or REQ_36030.

Genes: REQ_10170, REQ_33920, REQ_36030